Path2Models BMID000000140965: D-Arginine and D-ornithine metabolism
Organism: Verrucosispora maris (strain AB-18-032)
1 reaction.
The model assigns no subsystems; reactions are grouped by the KEGG pathway of their KEGG reaction, so a group may be only a fragment of its pathway. Arrows are two-way because the pipeline did not curate directions.

1. ornithine racemase, EC 5.1.1.10, 5.1.1.12, 5.1.1.9
   L-ornithinium(1+) <-> D-ornithinium(1+)  (intracellular)
   KEGG R00672